One subsystem of Path2Models BMID000000140436, a genome-scale metabolic model of Brachyspira murdochii (strain ATCC 51284 / DSM 12563 / 56-150): 3 reactions and 1 gene.
The model assigns no subsystems; reactions are grouped by the KEGG pathway of their KEGG reaction, so a group may be only a fragment of its pathway. Arrows are two-way because the pipeline did not curate directions.

reaction | equation | compartment | EC | gene rule | PMID
R07889 | H2O + OPC8-trans-2-enoyl-CoA <=> OPC8-3-hydroxyacyl-CoA | intracellular | 4.2.1.17, 4.2.1.74 | MetaCyc_GHIV_230_MONOMER | -
R07893 | H2O + OPC6-trans-2-enoyl-CoA <=> OPC6-3-hydroxyacyl-CoA | intracellular | 4.2.1.17, 4.2.1.74 | MetaCyc_GHIV_230_MONOMER | -
R07897 | H2O + OPC4-trans-2-enoyl-CoA <=> OPC4-3-hydroxyacyl-CoA | intracellular | 4.2.1.17, 4.2.1.74 | MetaCyc_GHIV_230_MONOMER | -

Subsystem: alpha-Linolenic acid metabolism